47770.632 (emmamglass/ProbioticsAndWomensHealth): Phenylalanine, tyrosine and tryptophan biosynthesis
Organism: Lactobacillus crispatus
6 reactions and 9 genes.
The model file names no subsystems; reactions are grouped by the subsystem or pathway that their identifiers have in BiGG, VMH, KEGG or MetaCyc, so a group may be only a fragment of its pathway.
Gene identifiers with a prefix, such as rhz:RHPLAN_60260, appear to be sequence matches in KEGG and can belong to other species.

1. L-Arogenate hydro-lyase (decarboxylating), EC 4.2.1.51, 4.2.1.91
   Pretyrosine + H+ → L-Phenylalanine + H2O + CO2  (cytosol)
   Genes: rhz:RHPLAN_60260 or ipo:Ilyop_1568 or prag:EKN56_17810 or yro:CH64_3411 or dho:Dia5BBH33_14200 or nen:NCHU2750_06930

2. L-arogenate:2-oxoglutarate aminotransferase, EC 2.6.1.57, 2.6.1.78
   Oxaloacetate + Pretyrosine ⇌ L-Aspartate + Prephenate  (cytosol)
   Genes: mdv:C5Q96_00430

3. Prephenate Dehydratase, EC 4.2.1.51, 4.2.1.91
   Prephenate + H+ → Phenylpyruvate + H2O + CO2  (cytosol)
   Genes: rhz:RHPLAN_60260 or ipo:Ilyop_1568 or prag:EKN56_17810 or yro:CH64_3411 or dho:Dia5BBH33_14200 or nen:NCHU2750_06930

4. ANS, EC 4.1.3.27
   Chorismate + L-Glutamine → Pyruvate + L-Glutamate + H+ + Anthranilate  (cytosol)
   Genes: sen:SACE_5354

5. ANPRT, EC 2.4.2.18
   Anthranilate + PRPP → N-5-phosphoribosyl-anthranilate + PPi + H+  (cytosol)
   Genes: daa:AKL17_1428

6. Chorismate Pyruvate-Lyase (Amino-Accepting; Anthranilate-Forming), EC 4.1.3.27
   NH3 + Chorismate → H2O + Pyruvate + H+ + Anthranilate  (cytosol)
   Genes: sen:SACE_5354